Benzoate degradation in an organism or community that the file does not name
Subsystem of BF_BR (itsamit/BovineGut), a genome-scale metabolic model of an organism or community that the file does not name. It holds 6 reactions and 5 genes.
The model file names no subsystems; reactions are grouped by the subsystem or pathway that their identifiers have in BiGG, VMH, KEGG or MetaCyc, so a group may be only a fragment of its pathway.

1. 4-Carboxymuconolactone carboxy-lyase, EC 4.1.1.44
   4-Carboxymuconolactone + H+ -> 3-oxoadipate-enol-lactone + CO2  (c0br)
   Genes: fig|6666666.1104739.peg.206 or fig|6666666.1104739.peg.371

2. (S)-3-Hydroxybutanoyl-CoA:NADP+ oxidoreductase, EC 1.1.1.157
   NADP + (S)-3-Hydroxybutyryl-CoA <-> NADPH + Acetoacetyl-CoA + H+  (c0bf)
   Genes: fig|6666666.1032887.peg.3544 or fig|6666666.1032887.peg.3544

3. rxn11610, EC 3.7.1.-
   4-Carboxy-2-hydroxymuconate semialdehyde + H2O <-> 4-Methylene-2-oxoglutarate + Formate + H+  (c0bf)
   Genes: fig|6666666.1032887.peg.2174

4. 4-Carboxymuconolactone carboxy-lyase, EC 4.1.1.44
   4-Carboxymuconolactone + H+ -> 3-oxoadipate-enol-lactone + CO2  (c0bf)
   Genes: fig|6666666.1032887.peg.126

5. rxn03873, EC 3.7.1.-, 3.7.1.21
   6-Ketoxycyclohex-1-ene-1-carboxyl-CoA + 2 H2O <-> 3-Hydroxypimelyl-CoA + H+  (c0bf)
   Genes: fig|6666666.1032887.peg.2174

6. Glutaconyl-1-CoA carboxy-lyase, EC 4.1.1.70, 7.2.4.e
   H+ + Glutaconyl-1-CoA -> CO2 + Crotonyl-CoA  (c0bf)